One subsystem of Path2Models BMID000000141758, a genome-scale metabolic model of Bradyrhizobium sp. (strain BTAi1 / ATCC BAA-1182): 32 reactions and 60 genes.
The model assigns no subsystems; reactions are grouped by the KEGG pathway of their KEGG reaction, so a group may be only a fragment of its pathway. Arrows are two-way because the pipeline did not curate directions.

- H(+) + GDP-4-dehydro-6-deoxy-alpha-D-mannose(2-) + NADPH <=> GDP-beta-L-fucose(2-) + NADP(+) in the intracellular. GDP-L-fucose:NADP+ 4-oxidoreductase (3,5-epimerizing) (EC 1.1.1.271), encoded by BBta_5711 or MetaCyc_GJBR_5462_MONOMER.
- H(+) + UDP-N-acetyl-3-O-(1-carboxylatovinyl)-alpha-D-glucosamine + NADPH <=> NADP(+) + UDP-N-acetyl-alpha-D-muramate in the intracellular. UDP-N-acetylmuramate:NADP+ oxidoreductase (EC 1.1.1.158), encoded by BBta_6170 or MetaCyc_GJBR_5910_MONOMER.
- H(+) + NADH(2-) + UDP-N-acetyl-3-O-(1-carboxylatovinyl)-alpha-D-glucosamine <=> UDP-N-acetyl-alpha-D-muramate + NAD(+) in the intracellular. UDP-N-acetylmuramate:NADP+ oxidoreductase (EC 1.1.1.158), encoded by BBta_6170.
- H2O + UDP-D-glucose(2-) + 2 NAD(+) <=> 3 H(+) + 2 NADH(2-) + UDP-alpha-D-glucuronate(3-) in the intracellular. UDP-glucose:NAD+ 6-oxidoreductase (EC 1.1.1.22), encoded by BBta_7353 or MetaCyc_GJBR_7058_MONOMER.
- H2O + 2 NAD(+) + UDP-N-acetyl-alpha-D-galactosamine <=> 2 H(+) + H(+) + 2 NADH(2-) + UDP-N-2-acetamido-2-deoxy-alpha-D-glucuronate in the intracellular. R06894 (EC 1.1.1.-), encoded by BBta_5622.
- H2O + 2 NAD(+) + GDP-alpha-D-mannose <=> 3 H(+) + 2 NADH(2-) + GDP-D-mannuronate in the intracellular. GDP-D-mannose:NAD+ 6-oxidoreductase (EC 1.1.1.132), encoded by MetaCyc_GJBR_5377_MONOMER.
- UDP-alpha-D-galacturonate <=> UDP-alpha-D-glucuronate(3-) in the intracellular. UDP-glucuronate 4-epimerase (EC 5.1.3.6), encoded by BBta_5621.
- H2O + GDP-4-dehydro-6-deoxy-alpha-D-mannose(2-) <=> GDP-alpha-D-mannose in the intracellular. GDP-mannose 4,6-hydro-lyase (GDP-4-dehydro-6-deoxy-D-mannose-forming) (EC 4.2.1.47), encoded by BBta_5712 or MetaCyc_GJBR_5463_MONOMER.
- H(+) + GTP + alpha-D-mannose 1-phosphate(2-) <=> diphosphate(3-) + GDP-alpha-D-mannose in the intracellular. GTP:alpha-D-mannose-1-phosphate guanylyltransferase (EC 2.7.7.13), encoded by BBta_0088 or BBta_5620 or BBta_5632 or MetaCyc_GJBR_84_MONOMER or MetaCyc_GJBR_5387_MONOMER.
- H(+) + GDP-alpha-D-mannose + phosphate <=> H(+) + GDP(2-) + alpha-D-mannose 1-phosphate(2-) in the intracellular. GDP:D-mannose-1-phosphate guanylyltransferase (EC 2.7.7.22), encoded by BBta_0088 or BBta_5620 or BBta_5632 or MetaCyc_GJBR_5375_MONOMER.
- alpha-D-mannose 1-phosphate(2-) <=> D-mannopyranose 6-phosphate(2-) in the intracellular. D-mannose 6-phosphate 1,6-phosphomutase (EC 5.4.2.8), encoded by BBta_7350.
- 2 H(+) + D-mannopyranose 6-phosphate(2-) + Protein histidine <=> D-mannopyranose + Protein N(pi)-phospho-L-histidine in the intracellular. Protein-N(pai)-phosphohistidine:sugar N(pai)-phosphotransferase (EC 2.7.1.69), encoded by BBta_7371.
- H(+) + D-mannopyranose 6-phosphate(2-) + ADP <=> D-mannopyranose + ATP in the intracellular. ATP:D-mannose 6-phosphotransferase (EC 2.7.1.1, 2.7.1.7), encoded by BBta_7371.
- beta-D-fructofuranose 6-phosphate(2-) <=> D-mannopyranose 6-phosphate(2-) in the intracellular. D-mannose-6-phosphate aldose-ketose-isomerase (EC 5.3.1.8), encoded by BBta_5620.
- H(+) + diphosphate(3-) + UDP-D-glucose(2-) <=> H(+) + UTP (3-) + alpha-D-glucose 1-phosphate(2-) in the intracellular. UTP:alpha-D-glucose-1-phosphate uridylyltransferase (EC 2.7.7.9), encoded by BBta_6959 or MetaCyc_GJBR_6677_MONOMER.
- alpha-D-glucose 6-phosphate(2-) <=> alpha-D-glucose 1-phosphate(2-) in the intracellular. alpha-D-Glucose 1-phosphate 1,6-phosphomutase (EC 5.4.2.10, 5.4.2.2, 5.4.2.5, 5.4.2.6, 5.4.2.8), encoded by BBta_2244 or BBta_7350 or MetaCyc_GJBR_2148_MONOMER or MetaCyc_GJBR_7055_MONOMER.
- H(+) + diphosphate(3-) + CDP-D-glucose(2-) <=> H(+) + CTP(3-) + alpha-D-glucose 1-phosphate(2-) in the intracellular. CTP:alpha-D-glucose-1-phosphate cytidylyltransferase (EC 2.7.7.33), encoded by BBta_1052 or MetaCyc_GJBR_1013_MONOMER.
- H(+) + ATP + alpha-D-glucose 1-phosphate(2-) <=> diphosphate(3-) + ADP-D-glucose in the intracellular. ATP:alpha-D-glucose-1-phosphate adenylyltransferase (EC 2.7.7.27), encoded by BBta_0922 or MetaCyc_GJBR_886_MONOMER.
- H(+) + diphosphate(3-) + UDP-N-acetyl-alpha-D-glucosamine(2-) <=> H(+) + UTP (3-) + N-acetyl-alpha-D-glucosamine 1-phosphate(2-) in the intracellular. UTP:N-acetyl-alpha-D-glucosamine-1-phosphate uridylyltransferase (EC 2.7.7.23), encoded by BBta_4168 or MetaCyc_GJBR_3985_MONOMER.
- H(+) + CoA + N-acetyl-alpha-D-glucosamine 1-phosphate(2-) <=> acetyl-CoA(4-) + alpha-D-glucosamine 1-phosphate(1-) in the intracellular. Acetyl-CoA:D-glucosamine-1-phosphate N-acetyltransferase (EC 2.3.1.157), encoded by BBta_4168 or MetaCyc_GJBR_3985_MONOMER.
- alpha-D-glucosamine 1-phosphate(1-) <=> 2-ammonio-2-deoxy-D-glucopyranose 6-phosphate(1-) in the intracellular. D-Glucosamine 1-phosphate 1,6-phosphomutase (EC 5.4.2.10, 5.4.2.2), encoded by BBta_1817 or MetaCyc_GJBR_1742_MONOMER.
- L-glutamine zwitterion + beta-D-fructofuranose 6-phosphate(2-) <=> 2-ammonio-2-deoxy-D-glucopyranose 6-phosphate(1-) + L-glutamate in the intracellular. L-glutamine:D-fructose-6-phosphate isomerase (deaminating) (EC 2.6.1.16), encoded by BBta_4166 or BBta_4037 or MetaCyc_GJBR_3983_MONOMER.
- H2O + 2-ammonio-2-deoxy-D-glucopyranose 6-phosphate(1-) <=> NH4(+) + beta-D-fructofuranose 6-phosphate(2-) in the intracellular. D-glucosamine-6-phosphate aminohydrolase (ketol isomerizing) (EC 3.5.99.6), encoded by BBta_4037 or BBta_4166.
- beta-D-fructofuranose 6-phosphate(2-) <=> alpha-D-glucose 6-phosphate(2-) in the intracellular. alpha-D-Glucose 6-phosphate ketol-isomerase (EC 5.3.1.9), encoded by BBta_6315.
- H(+) + alpha-D-glucose 6-phosphate(2-) + ADP <=> ATP + alpha-D-glucose in the intracellular. ATP:alpha-D-glucose 6-phosphotransferase (EC 2.7.1.1, 2.7.1.2), encoded by BBta_6478.
- an oligophosphate + alpha-D-glucose <=> an oligophosphate + alpha-D-glucose 6-phosphate(2-) in the intracellular. Polyphosphate:D-glucose 6-phosphotransferase (EC 2.7.1.63), encoded by BBta_6478.
- H(+) + ADP + beta-D-fructofuranose 6-phosphate(2-) <=> beta-D-fructofuranose + ATP in the intracellular. ATP:D-fructose 6-phosphotransferase (EC 2.7.1.1, 2.7.1.4), encoded by BBta_0921.
- alpha-D-galactose 1-phosphate(2-) + UDP-D-glucose(2-) <=> alpha-D-glucose 1-phosphate(2-) + UDP-alpha-D-galactose in the intracellular. UDP-glucose:alpha-D-galactose-1-phosphate uridylyltransferase (EC 2.7.7.12), no gene assigned.
- UDP-D-glucose(2-) <=> UDP-alpha-D-galactose in the intracellular. UDP-glucose 4-epimerase (EC 5.1.3.2), encoded by BBta_1046 or BBta_1610 or BBta_1626 or BBta_2109 or BBta_2833 or BBta_5674 or MetaCyc_GJBR_3390_MONOMER or MetaCyc_GJBR_1008_MONOMER or MetaCyc_GJBR_1542_MONOMER or MetaCyc_GJBR_1557_MONOMER or MetaCyc_GJBR_2022_MONOMER or MetaCyc_GJBR_2692_MONOMER or MetaCyc_GJBR_5388_MONOMER or MetaCyc_GJBR_5426_MONOMER.
- UDP-N-acetyl-alpha-D-glucosamine(2-) + phosphoenolpyruvate <=> UDP-N-acetyl-3-O-(1-carboxylatovinyl)-alpha-D-glucosamine + phosphate in the intracellular. Phosphoenolpyruvate:UDP-N-acetyl-D-glucosamine 1-carboxyvinyl-transferase (EC 2.5.1.7), encoded by BBta_0011 or BBta_0895 or MetaCyc_GJBR_11_MONOMER or MetaCyc_GJBR_859_MONOMER.
- N,N'-diacetylchitobiose + H2O <=> 2 N-acetyl-D-glucosamine in the intracellular. chitobiose N-acetylglucosaminohydrolase (EC 3.2.1.52), encoded by BBta_4322 or BBta_4420 or MetaCyc_GJBR_4129_MONOMER or MetaCyc_GJBR_4219_MONOMER.
- (R)-lactate + N-acetyl-D-glucosamine 6-phosphate <=> N-acetyl-beta-muramate 6-phosphate + H2O in the intracellular. N-acetylmuramate 6-phosphate hydro-lyase (N-acetyl-D-glucosamine 6-phosphate forming) (EC 4.2.1.126), no gene assigned.

Subsystem: Amino sugar and nucleotide sugar metabolism